A KEGG organism pathway
Organism: Staphylococcus aureus subsp. aureus COL (MRSA) (Prokaryotes > Bacteria > Bacilli > Staphylococcus)
Genes are placed on KEGG's reference pathway by orthology. The organism may not use every step.

Reaction sequence 1:
1) L-Serine => O-Acetyl-L-serine. L-Serine + Acetyl-CoA <=> O-Acetyl-L-serine + CoA (R00586, EC 2.3.1.30). Catalysed by serine O-acetyltransferase: cysE (SACOL0575).
2) O-Acetyl-L-serine + Hydrogen sulfide => L-Cysteine. O-Acetyl-L-serine + Hydrogen sulfide <=> L-Cysteine + Acetate (R00897, EC 2.5.1.47). Catalysed by cysteine synthase: cysK (SACOL0557).

Further reactions:
Sulfite <=> Hydrogen sulfide. Hydrogen sulfide + 3 NADP+ + 3 H2O <=> Sulfite + 3 NADPH + 3 H+ (R00858, EC 1.8.1.2). Catalysed by sulfite reductase (NADPH) flavoprotein alpha-component: cysJ (SACOL2639).
Thiosulfate => Tetrathionate. 2 Thiosulfate + Decylubiquinone <=> Tetrathionate + Decylubiquinol (R07177, EC 1.8.5.2). Catalysed by thiosulfate dehydrogenase (quinone) large subunit: SACOL0767.
3'-Phosphoadenylyl sulfate => Adenylyl sulfate. 3'-Phosphoadenylyl sulfate + H2O <=> Adenylyl sulfate + Orthophosphate (R00508, EC 3.1.3.7). Catalysed by bifunctional oligoribonuclease and PAP phosphatase NrnA: SACOL1751.
O-Succinyl-L-homoserine + Hydrogen sulfide => Succinate + L-Homocysteine. O-Succinyl-L-homoserine + Hydrogen sulfide <=> L-Homocysteine + Succinate (R01288, EC 2.5.1.48). Catalysed by cystathionine gamma-synthase: SACOL0431.
L-Homocysteine => Hydrogen sulfide. L-Homocysteine + H2O <=> Hydrogen sulfide + Ammonia + 2-Oxobutanoate (R01283, EC 4.4.1.2). Catalysed by cystathionine gamma-lyase / homocysteine desulfhydrase: SACOL0503.
Hydrogen sulfide => Polysulfide. n Hydrogen sulfide + n Quinone <=> Polysulfide + n Hydroquinone (R10152, EC 1.8.5.4). Catalysed by sulfide:quinone oxidoreductase: SACOL0065.
L-Homoserine => O-Succinyl-L-homoserine. Succinyl-CoA + L-Homoserine <=> CoA + O-Succinyl-L-homoserine (R01777, EC 2.3.1.46). Catalysed by homoserine O-acetyltransferase/O-succinyltransferase: SACOL0012.
Alkanesulfonate => Sulfite. Alkanesulfonate + Reduced FMN + Oxygen <=> Aldehyde + FMN + Sulfite + H2O (R07210, EC 1.14.14.5). Catalysed by FMN reductase: SACOL0410.
Methanesulfonic acid => Sulfite. Methanesulfonic acid + Reduced FMN + Oxygen <=> FMN + Sulfite + H2O + Formaldehyde (R10206, EC 1.14.14.34, 1.14.14.5). Catalysed by FMN reductase: SACOL0410.

The pathway described above: Sulfur metabolism - Staphylococcus aureus subsp. aureus COL (MRSA)
KEGG pathway sac00920
Class: Metabolism > Energy metabolism

Sulfur is an essential element for life and the metabolism of organic sulfur compounds plays an important role in the global sulfur cycle. Sulfur occurs in various oxidation states ranging from +6 in sulfate to -2 in sulfide (H2S). Sulfate reduction can occur in both an energy consuming assimilatory pathway and an energy producing dissimilatory pathway. The assimilatory pathway, which is found in a wide range of organisms, produces reduced sulfur compounds for the biosynthesis of S-containing amino acids and does not lead to direct excretion of sulfide. In the dissimilatory pathway, which is restricted to obligatory anaerobic bacterial and archaeal lineages, sulfate (or sulfur) is the terminal electron acceptor of the respiratory chain producing large quantities of inorganic sulfide. Both pathways start from the activation of sulfate by reaction with ATP to form adenylyl sulfate (APS). In the assimilatory pathway APS is converted to 3'-phosphoadenylyl sulfate (PAPS) and then reduced to sulfite, and sulfite is further reduced to sulfide by the assimilatory sulfite reductase. In the dissimilatory pathway APS is directly reduced to sulfite, and sulfite is further reduced to sulfide by the dissimilatory sulfite reductase. The capacity for oxidation of sulfur is quite widespread among bacteria and archaea, comprising phototrophs and chemolithoautotrophs. The SOX (sulfur-oxidation) system is a well-known sulfur oxidation pathway and is found in both photosynthetic and non-photosynthetic sulfur-oxidizing bacteria. Green sulfur bacteria and purple sulfur bacteria carry out anoxygenic photosynthesis with reduced sulfur compounds such as sulfide and elemental sulfur, as well as thiosulfate (in some species with the SOX system), as the electron donor for photoautotrophic growth. In some chemolithoautotrophic sulfur oxidizers (such as Thiobacillus denitrificans), it has been suggested that dissimilatory sulfur reduction enzymes operate in the reverse direction, forming a sulfur oxidation pathway from sulfite to APS and then to sulfate.

Modules complete in this genome:
Cysteine biosynthesis, serine => cysteine (M00021)
